# Biosynthesis of cofactors - Duffyella gerundensis (part 2 of 2)
KEGG pathway ege01240
Organism: Duffyella gerundensis (Prokaryotes > Bacteria > Enterobacteria > Duffyella)
Genes are placed on KEGG's reference pathway by orthology. The organism may not use every step.

Coenzyme A biosynthesis, pantothenate => CoA (module M00120, complete in this genome):
3) (R)-4'-Phosphopantothenoyl-L-cysteine => Pantetheine 4'-phosphate. (R)-4'-Phosphopantothenoyl-L-cysteine <=> Pantetheine 4'-phosphate + CO2 (R03269, EC 4.1.1.36). Catalysed by phosphopantothenoylcysteine decarboxylase / phosphopantothenate---cysteine ligase: coaBC.
4) Pantetheine 4'-phosphate => Dephospho-CoA. ATP + Pantetheine 4'-phosphate <=> Diphosphate + Dephospho-CoA (R03035, EC 2.7.7.3). Catalysed by pantetheine-phosphate adenylyltransferase: coaD (EM595_0067).
5) Dephospho-CoA => CoA. ATP + Dephospho-CoA <=> ADP + CoA (R00130, EC 2.7.1.24). Catalysed by dephospho-CoA kinase: coaE (EM595_0738).

Biotin biosynthesis, pimeloyl-ACP/CoA => biotin (module M00123, complete in this genome):
1) Pimeloyl-[acyl-carrier protein] => 8-Amino-7-oxononanoate. Pimeloyl-[acyl-carrier protein] + L-Alanine <=> 8-Amino-7-oxononanoate + Acyl-carrier protein + CO2 (R10124, EC 2.3.1.47). Catalysed by 8-amino-7-oxononanoate synthase: bioF (EM595_1156).
2) New starting compound: Pimeloyl-CoA => 8-Amino-7-oxononanoate. Pimeloyl-CoA + L-Alanine <=> 8-Amino-7-oxononanoate + CoA + CO2 (R03210, EC 2.3.1.47). Catalysed by 8-amino-7-oxononanoate synthase: bioF.
3) 8-Amino-7-oxononanoate => 7,8-Diaminononanoate. S-Adenosyl-L-methionine + 8-Amino-7-oxononanoate <=> S-Adenosyl-4-methylthio-2-oxobutanoate + 7,8-Diaminononanoate (R03231, EC 2.6.1.62). Catalysed by adenosylmethionine---8-amino-7-oxononanoate aminotransferase: bioA (EM595_1154).
4) 7,8-Diaminononanoate => Dethiobiotin. ATP + 7,8-Diaminononanoate + CO2 <=> ADP + Orthophosphate + Dethiobiotin (R03182, EC 6.3.3.3). Catalysed by dethiobiotin synthetase: bioD (EM595_1158), bioD2 (EM595_1747).
5) Dethiobiotin => Biotin. Dethiobiotin + Sulfur donor + 2 S-Adenosyl-L-methionine + 2 e- + 2 H+ <=> Biotin + 2 L-Methionine + 2 5'-Deoxyadenosine (R01078, EC 2.8.1.6). Catalysed by biotin synthase: bioB (EM595_1155).

Molybdenum cofactor biosynthesis, GTP => molybdenum cofactor (module M00880, complete in this genome):
1) GTP => (8S)-3',8-Cyclo-7,8-dihydroguanosine 5'-triphosphate. GTP + S-Adenosyl-L-methionine + Reduced acceptor <=> (8S)-3',8-Cyclo-7,8-dihydroguanosine 5'-triphosphate + 5'-Deoxyadenosine + L-Methionine + Acceptor (R09394, EC 4.1.99.22). Catalysed by GTP 3',8-cyclase: moaA (EM595_1163).
2) (8S)-3',8-Cyclo-7,8-dihydroguanosine 5'-triphosphate => Precursor Z. (8S)-3',8-Cyclo-7,8-dihydroguanosine 5'-triphosphate + H2O <=> Precursor Z + Diphosphate (R11372, EC 4.6.1.17). Catalysed by cyclic pyranopterin monophosphate synthase: moaC (EM595_1165).
3) Precursor Z => Molybdopterin. Precursor Z + 2 Thiocarboxy-[sulfur-carrier protein] <=> Molybdopterin + 2 Sulfur-carrier protein (R09395, EC 2.8.1.12). Catalysed by molybdopterin synthase catalytic subunit: moaE (EM595_1167).
4) Molybdopterin => Adenylated molybdopterin. ATP + Molybdopterin <=> Diphosphate + Adenylated molybdopterin (R09726, EC 2.7.7.75). Catalysed by molybdopterin adenylyltransferase: moaB (EM595_1164); molybdopterin adenylyltransferase: mog (EM595_0673).
5) Adenylated molybdopterin => Molybdoenzyme molybdenum cofactor. Adenylated molybdopterin + Molybdate <=> Molybdoenzyme molybdenum cofactor + AMP + H2O (R09735, EC 2.10.1.1). Catalysed by molybdopterin molybdotransferase: moeA (EM595_1228).

Adenine ribonucleotide biosynthesis, IMP => ADP,ATP (module M00049, complete in this genome):
1) IMP => N6-(1,2-Dicarboxyethyl)-AMP. GTP + IMP + L-Aspartate <=> GDP + Orthophosphate + N6-(1,2-Dicarboxyethyl)-AMP (R01135, EC 6.3.4.4). Catalysed by adenylosuccinate synthase: purA (EM595_3094).
2) N6-(1,2-Dicarboxyethyl)-AMP => AMP. N6-(1,2-Dicarboxyethyl)-AMP <=> Fumarate + AMP (R01083, EC 4.3.2.2). Catalysed by adenylosuccinate lyase: purB (EM595_1481).
3) AMP => ADP. ATP + AMP <=> 2 ADP (R00127, EC 2.7.4.3). Catalysed by adenylate kinase: adk (EM595_1015).
4) ADP => ATP. ATP + NDP <=> ADP + Nucleoside triphosphate (R00331, EC 2.7.4.6). Catalysed by nucleoside-diphosphate kinase: ndk.

Lipoic acid biosynthesis, plants and bacteria, octanoyl-ACP => dihydrolipoyl-E2/H (module M00881, complete in this genome):
1) Octanoyl-[acp] => [Lipoyl-carrier protein E2]-N6-octanoyl-L-lysine. Octanoyl-[acp] + Lipoyl-carrier protein E2 <=> [Lipoyl-carrier protein E2]-N6-octanoyl-L-lysine + Acyl-carrier protein (R12427, EC 2.3.1.181). Catalysed by lipoyl(octanoyl) transferase: lipB (EM595_1059).
2) [Lipoyl-carrier protein E2]-N6-octanoyl-L-lysine => Enzyme N6-(dihydrolipoyl)lysine. [Lipoyl-carrier protein E2]-N6-octanoyl-L-lysine + [Fe-S] cluster scaffold protein carrying a [4Fe-4S]2+ cluster + 2 S-Adenosyl-L-methionine + 2 Reduced [2Fe-2S] ferredoxin + 8 H+ <=> Enzyme N6-(dihydrolipoyl)lysine + [Fe-S] cluster scaffold protein + 2 Hydrogen sulfide + 4 Fe2+ + 2 L-Methionine + 2 5'-Deoxyadenosine + 2 Oxidized [2Fe-2S] ferredoxin (R12423, EC 2.8.1.8). Catalysed by lipoyl synthase: lipA (EM595_1057).
3) From the substrate of step 1: Octanoyl-[acp] => [Glycine cleavage system H]-N6-octanoyl-L-lysine. Octanoyl-[acp] + Glycine cleavage system H <=> [Glycine cleavage system H]-N6-octanoyl-L-lysine + Acyl-carrier protein (R12428, EC 2.3.1.181). Catalysed by lipoyl(octanoyl) transferase: lipB.
4) [Glycine cleavage system H]-N6-octanoyl-L-lysine => Dihydrolipoylprotein. [Glycine cleavage system H]-N6-octanoyl-L-lysine + [Fe-S] cluster scaffold protein carrying a [4Fe-4S]2+ cluster + 2 S-Adenosyl-L-methionine + 2 Reduced [2Fe-2S] ferredoxin + 8 H+ <=> Dihydrolipoylprotein + [Fe-S] cluster scaffold protein + 2 Hydrogen sulfide + 4 Fe2+ + 2 L-Methionine + 2 5'-Deoxyadenosine + 2 Oxidized [2Fe-2S] ferredoxin (R12424, EC 2.8.1.8). Catalysed by lipoyl synthase: lipA.

Glutathione biosynthesis, glutamate => glutathione (module M00118, complete in this genome):
1) L-Glutamate => gamma-L-Glutamyl-L-cysteine. ATP + L-Glutamate + L-Cysteine <=> ADP + Orthophosphate + gamma-L-Glutamyl-L-cysteine (R00894, EC 6.3.2.2). Catalysed by glutamate---cysteine ligase: gshA (EM595_2784).
2) gamma-L-Glutamyl-L-cysteine => Glutathione. ATP + gamma-L-Glutamyl-L-cysteine + Glycine <=> ADP + Orthophosphate + Glutathione (R00497, EC 6.3.2.3). Catalysed by glutathione synthase: gshB (EM595_2922).

Tetrahydrofolate biosynthesis, GTP => THF (module M00126, partly present):
1) GTP => Formamidopyrimidine nucleoside triphosphate. GTP + H2O <=> Formamidopyrimidine nucleoside triphosphate (R00428, EC 3.5.4.16). Catalysed by GTP cyclohydrolase IA: folE (EM595_2434).
2) Formamidopyrimidine nucleoside triphosphate => 2,5-Diaminopyrimidine nucleoside triphosphate. Formamidopyrimidine nucleoside triphosphate + H2O <=> 2,5-Diaminopyrimidine nucleoside triphosphate + Formate (R05046, EC 3.5.4.16). Catalysed by GTP cyclohydrolase IA: folE.
3) 2,5-Diaminopyrimidine nucleoside triphosphate <=> 2,5-Diamino-6-(5'-triphosphoryl-3',4'-trihydroxy-2'-oxopentyl)-amino-4-oxopyrimidine (R05048, EC 3.5.4.16). Catalysed by GTP cyclohydrolase IA: folE.
4) 2,5-Diamino-6-(5'-triphosphoryl-3',4'-trihydroxy-2'-oxopentyl)-amino-4-oxopyrimidine => 7,8-Dihydroneopterin 3'-triphosphate. 7,8-Dihydroneopterin 3'-triphosphate + H2O <=> 2,5-Diamino-6-(5'-triphosphoryl-3',4'-trihydroxy-2'-oxopentyl)-amino-4-oxopyrimidine (R04639, EC 3.5.4.16). Catalysed by GTP cyclohydrolase IA: folE.
5) 7,8-Dihydroneopterin 3'-triphosphate => Dihydroneopterin phosphate. 7,8-Dihydroneopterin 3'-triphosphate + H2O <=> Dihydroneopterin phosphate + Diphosphate (R04638, EC 3.6.1.67). Catalysed by dihydroneopterin triphosphate diphosphatase: nudB (EM595_2137).
6) Dihydroneopterin phosphate => 7,8-Dihydroneopterin. Reaction R04621. No gene is listed for this step.
7) 7,8-Dihydroneopterin => 6-(Hydroxymethyl)-7,8-dihydropterin. 7,8-Dihydroneopterin <=> Glycolaldehyde + 6-(Hydroxymethyl)-7,8-dihydropterin (R03504, EC 4.1.2.25). Catalysed by 7,8-dihydroneopterin aldolase/epimerase/oxygenase: folB (EM595_0525).
8) 6-(Hydroxymethyl)-7,8-dihydropterin => 6-Hydroxymethyl-7,8-dihydropterin diphosphate. Reaction R03503. No gene is listed for this step.
9) From the product of step 7: 6-(Hydroxymethyl)-7,8-dihydropterin => Dihydropteroate. 6-(Hydroxymethyl)-7,8-dihydropterin + 4-Aminobenzoate <=> Dihydropteroate + H2O (R03066, EC 2.5.1.15). Catalysed by dihydropteroate synthase: folP (EM595_0499).
10) From the product of step 8: 6-Hydroxymethyl-7,8-dihydropterin diphosphate => Dihydropteroate. 6-Hydroxymethyl-7,8-dihydropterin diphosphate + 4-Aminobenzoate <=> Diphosphate + Dihydropteroate (R03067, EC 2.5.1.15). Catalysed by dihydropteroate synthase: folP.
11) Dihydropteroate => Dihydrofolate. ATP + Dihydropteroate + L-Glutamate <=> ADP + Orthophosphate + Dihydrofolate (R02237, EC 6.3.2.12, 6.3.2.17). Catalysed by dihydrofolate synthase / folylpolyglutamate synthase: folC (EM595_2530).
12) Dihydrofolate <=> Tetrahydrofolate. Tetrahydrofolate + NAD+ <=> Dihydrofolate + NADH + H+ (R00936, EC 1.5.1.3). Catalysed by dihydrofolate reductase: folA (EM595_0689). Alternatively: Tetrahydrofolate + NADP+ <=> Dihydrofolate + NADPH + H+ (R00939, EC 1.5.1.3). Catalysed by dihydrofolate reductase: folA.

Thiamine biosynthesis, prokaryotes, AIR (+ DXP/glycine) => TMP/TPP (module M00895, partly present):
1) Sulfur-carrier protein => Adenylyl-[sulfur-carrier protein]. Reaction R07459. No gene is listed for this step.
2) Adenylyl-[sulfur-carrier protein] => Thiocarboxy-[sulfur-carrier protein]. [Enzyme]-S-sulfanylcysteine + Adenylyl-[sulfur-carrier protein] + Reduced acceptor <=> AMP + Thiocarboxy-[sulfur-carrier protein] + [Enzyme]-cysteine + Acceptor (R07461, EC 2.8.1.4). Catalysed by tRNA uracil 4-sulfurtransferase: thiI (EM595_0961).
3) New starting compound: Glycine => Iminoglycine. Glycine + Oxygen <=> Iminoglycine + Hydrogen peroxide (R07463, EC 1.4.3.19). Catalysed by glycine oxidase: thiO (EM595_p0402).
4) 1-Deoxy-D-xylulose 5-phosphate + Iminoglycine + Thiocarboxy-[sulfur-carrier protein] => 2-[(2R,5Z)-2-Carboxy-4-methylthiazol-5(2H)-ylidene]ethyl phosphate. 1-Deoxy-D-xylulose 5-phosphate + Iminoglycine + Thiocarboxy-[sulfur-carrier protein] <=> 2-[(2R,5Z)-2-Carboxy-4-methylthiazol-5(2H)-ylidene]ethyl phosphate + Sulfur-carrier protein + 2 H2O (R10247, EC 2.8.1.10). Catalysed by thiazole synthase: thiG (EM595_p0404).
5) 2-[(2R,5Z)-2-Carboxy-4-methylthiazol-5(2H)-ylidene]ethyl phosphate => 2-(2-Carboxy-4-methylthiazol-5-yl)ethyl phosphate. Reaction R09977. No gene is listed for this step.
6) New starting compound: Aminoimidazole ribotide => 4-Amino-2-methyl-5-(phosphooxymethyl)pyrimidine. Aminoimidazole ribotide + S-Adenosyl-L-methionine <=> 4-Amino-2-methyl-5-(phosphooxymethyl)pyrimidine + 5'-Deoxyadenosine + L-Methionine + Formate + CO (R03472, EC 4.1.99.17). Catalysed by phosphomethylpyrimidine synthase: thiC (EM595_3245).
7) 4-Amino-2-methyl-5-(phosphooxymethyl)pyrimidine => 4-Amino-5-hydroxymethyl-2-methylpyrimidine diphosphate. ATP + 4-Amino-2-methyl-5-(phosphooxymethyl)pyrimidine <=> ADP + 4-Amino-5-hydroxymethyl-2-methylpyrimidine diphosphate (R04509, EC 2.7.4.7). Catalysed by hydroxymethylpyrimidine/phosphomethylpyrimidine kinase: thiD (EM595_2415).
8) 4-Amino-5-hydroxymethyl-2-methylpyrimidine diphosphate + 2-(2-Carboxy-4-methylthiazol-5-yl)ethyl phosphate => Thiamin monophosphate. 4-Amino-5-hydroxymethyl-2-methylpyrimidine diphosphate + 2-(2-Carboxy-4-methylthiazol-5-yl)ethyl phosphate <=> Thiamin monophosphate + Diphosphate + CO2 (R10712, EC 2.5.1.3). Catalysed by thiamine-phosphate pyrophosphorylase: thiE (EM595_3246).
9) Thiamin monophosphate => Thiamin diphosphate. ATP + Thiamin monophosphate <=> ADP + Thiamin diphosphate (R00617, EC 2.7.4.16). Catalysed by thiamine-monophosphate kinase: thiL (EM595_0955).

C1-unit interconversion, prokaryotes (module M00140, partly present):
1) Tetrahydrofolate => 5,10-Methylenetetrahydrofolate. 5,10-Methylenetetrahydrofolate + Glycine + H2O <=> Tetrahydrofolate + L-Serine (R00945, EC 2.1.2.1). Catalysed by glycine hydroxymethyltransferase: glyA (EM595_2692).
2) 5,10-Methylenetetrahydrofolate <=> 5,10-Methenyltetrahydrofolate. 5,10-Methylenetetrahydrofolate + NADP+ <=> 5,10-Methenyltetrahydrofolate + NADPH (R01220, EC 1.5.1.5). Catalysed by methylenetetrahydrofolate dehydrogenase (NADP+) / methenyltetrahydrofolate cyclohydrolase: folD (EM595_1036).
3) 5,10-Methenyltetrahydrofolate <=> 10-Formyltetrahydrofolate. 5,10-Methenyltetrahydrofolate + H2O <=> 10-Formyltetrahydrofolate + H+ (R01655, EC 3.5.4.9). Catalysed by methylenetetrahydrofolate dehydrogenase (NADP+) / methenyltetrahydrofolate cyclohydrolase: folD.
4) 10-Formyltetrahydrofolate => Tetrahydrofolate. Reaction R00943. No gene is listed for this step.

Further reactions:
- 1,4-Dihydroxy-2-naphthoyl-CoA => 1,4-Dihydroxy-2-naphthoate. 1,4-Dihydroxy-2-naphthoyl-CoA + H2O <=> 1,4-Dihydroxy-2-naphthoate + CoA (R07262, EC 3.1.2.28). Catalysed by 1,4-dihydroxy-2-naphthoyl-CoA hydrolase: entH (EM595_0480).
- Demethylmenaquinol => Menaquinol. Demethylmenaquinol + S-Adenosyl-L-methionine <=> Menaquinol + S-Adenosyl-L-homocysteine (R09736, EC 2.1.1.163). Catalysed by demethylmenaquinone methyltransferase / 2-methoxy-6-polyprenyl-1,4-benzoquinol methylase: ubiE.
- Cob(II)yrinate a,c diamide => Adenosyl cobyrinate a,c diamide. 2 ATP + 2 Cob(II)yrinate a,c diamide + [Reduced NADPH---hemoprotein reductase] <=> 2 Triphosphate + 2 Adenosyl cobyrinate a,c diamide + [Oxidized NADPH---hemoprotein reductase] (R12184, EC 2.5.1.17). Catalysed by cob(I)alamin adenosyltransferase: btuR (EM595_1955).
- Coproporphyrin III => Fe-coproporphyrin III. Fe-coproporphyrin III + 2 H+ <=> Coproporphyrin III + Fe2+ (R11329, EC 4.99.1.9). Catalysed by protoporphyrin/coproporphyrin ferrochelatase: hemH.
- D-Fructose 6-phosphate => D-Mannose 6-phosphate. D-Mannose 6-phosphate <=> D-Fructose 6-phosphate (R00772, EC 5.3.1.8). Catalysed by mannose-6-phosphate isomerase: manA1 (EM595_0611), manA2 (EM595_1741), EM595_p0409.
- D-Glucose 1-phosphate => UDP-glucose. UTP + D-Glucose 1-phosphate <=> Diphosphate + UDP-glucose (R00289, EC 2.7.7.9). Catalysed by UTP--glucose-1-phosphate uridylyltransferase: galU (EM595_1992), galF (EM595_2380).
- UDP-glucose => UDP-glucuronate. UDP-glucose + H2O + 2 NAD+ <=> UDP-glucuronate + 2 NADH + 2 H+ (R00286, EC 1.1.1.22). Catalysed by UDPglucose 6-dehydrogenase: ugd (EM595_1991).
- (2R)-O-Phospho-3-sulfolactate => (2R)-3-Sulfolactate. (2R)-O-Phospho-3-sulfolactate + H2O <=> (2R)-3-Sulfolactate + Orthophosphate (R05789, EC 3.1.3.71). Catalysed by 2-phosphosulfolactate phosphatase: EM595_p0522.
- 8-Amino-7-(carboxyamino)nonanoate => Dethiobiotin. 8-Amino-7-(carboxyamino)nonanoate + ATP <=> Dethiobiotin + ADP + Orthophosphate (R12934, EC 6.3.3.3). Catalysed by dethiobiotin synthetase: bioD, bioD2.
- Chorismate => 4-Amino-4-deoxychorismate. Chorismate + L-Glutamine <=> 4-Amino-4-deoxychorismate + L-Glutamate (R01716, EC 2.6.1.85). Catalysed by para-aminobenzoate synthetase component II: pabA (EM595_0338); para-aminobenzoate synthetase component I: pabB (EM595_2044).
- 4-Amino-4-deoxychorismate => 4-Aminobenzoate. 4-Amino-4-deoxychorismate <=> 4-Aminobenzoate + Pyruvate (R05553, EC 4.1.3.38). Catalysed by 4-amino-4-deoxychorismate lyase: pabC (EM595_1447).
- Phylloquinone => Phylloquinol. Phylloquinone + NADH + H+ <=> Phylloquinol + NAD+ (R03816, EC 1.6.5.2). Catalysed by NAD(P)H dehydrogenase (quinone): EM595_p0479.
- Heme => Heme O. Heme + H2O + trans,trans-Farnesyl diphosphate <=> Heme O + Diphosphate (R07411, EC 2.5.1.141). Catalysed by heme o synthase: cyoE (EM595_0966).
- GTP => 7,8-Dihydroneopterin 3'-triphosphate. GTP + H2O <=> 7,8-Dihydroneopterin 3'-triphosphate + Formate (R00424, EC 3.5.4.16). Catalysed by GTP cyclohydrolase IA: folE.
- 7,8-Dihydroneopterin 3'-triphosphate => 6-Pyruvoyltetrahydropterin. 7,8-Dihydroneopterin 3'-triphosphate <=> 6-Pyruvoyltetrahydropterin + Triphosphate (R04286, EC 4.2.3.12). Catalysed by 6-pyruvoyltetrahydropterin/6-carboxytetrahydropterin synthase: queD (EM595_2816).
- 4-Methyl-5-(2-phosphooxyethyl)thiazole + 4-Amino-5-hydroxymethyl-2-methylpyrimidine diphosphate => Thiamin monophosphate. 4-Amino-5-hydroxymethyl-2-methylpyrimidine diphosphate + 4-Methyl-5-(2-phosphooxyethyl)thiazole <=> Diphosphate + Thiamin monophosphate (R03223, EC 2.5.1.3). Catalysed by thiamine-phosphate pyrophosphorylase: thiE.
- Menaquinone => Menaquinol. Menaquinone + H+ + NADH <=> Menaquinol + NAD+ (R02964, EC 1.6.5.2). Catalysed by NAD(P)H dehydrogenase (quinone): EM595_p0479.
- NAD+ => NADP+. ATP + NAD+ <=> ADP + NADP+ (R00104, EC 2.7.1.23). Catalysed by NAD+ kinase: yfjB (EM595_2723).
- Dihydrofolate <=> Folate. Dihydrofolate + NAD+ <=> Folate + NADH + H+ (R02235, EC 1.5.1.3). Catalysed by dihydrofolate reductase: folA.
- Folate => Tetrahydrofolate. Tetrahydrofolate + 2 NAD+ <=> Folate + 2 NADH + 2 H+ (R00937, EC 1.5.1.3). Catalysed by dihydrofolate reductase: folA.
- Tetrahydrofolate <=> THF-L-glutamate. ATP + Tetrahydrofolate + L-Glutamate <=> ADP + Orthophosphate + THF-L-glutamate (R00942, EC 6.3.2.17). Catalysed by dihydrofolate synthase / folylpolyglutamate synthase: folC.
- Folate => Tetrahydrofolate. Tetrahydrofolate + 2 NADP+ <=> Folate + 2 NADPH + 2 H+ (R00940, EC 1.5.1.3). Catalysed by dihydrofolate reductase: folA.
- Dihydrofolate <=> Folate. Dihydrofolate + NADP+ <=> Folate + NADPH + H+ (R02236, EC 1.5.1.3). Catalysed by dihydrofolate reductase: folA.
- UDP-glucuronate <=> UDP-D-galacturonate (R01385, EC 5.1.3.6). Catalysed by UDP-glucuronate 4-epimerase: EM595_1990.
- 4-Amino-5-hydroxymethyl-2-methylpyrimidine => 4-Amino-2-methyl-5-(phosphooxymethyl)pyrimidine. ATP + 4-Amino-5-hydroxymethyl-2-methylpyrimidine <=> ADP + 4-Amino-2-methyl-5-(phosphooxymethyl)pyrimidine (R03471, EC 2.7.1.49). Catalysed by hydroxymethylpyrimidine/phosphomethylpyrimidine kinase: thiD.
- 5-(2-Hydroxyethyl)-4-methylthiazole => 4-Methyl-5-(2-phosphooxyethyl)thiazole. ATP + 5-(2-Hydroxyethyl)-4-methylthiazole <=> ADP + 4-Methyl-5-(2-phosphooxyethyl)thiazole (R04448, EC 2.7.1.50). Catalysed by hydroxyethylthiazole kinase: thiM (EM595_2416).
- Enzyme N6-(dihydrolipoyl)lysine <=> Enzyme N6-(lipoyl)lysine. Enzyme N6-(dihydrolipoyl)lysine + NAD+ <=> Enzyme N6-(lipoyl)lysine + NADH + H+ (R07618, EC 1.8.1.4). Catalysed by dihydrolipoyl dehydrogenase: lpdA (EM595_0753).
- Pyridoxal <=> Pyridoxal phosphate. ATP + Pyridoxal <=> ADP + Pyridoxal phosphate (R00174, EC 2.7.1.35). Catalysed by pyridoxine kinase: pdxY (EM595_1712).
- L-Methionine => S-Adenosyl-L-methionine. Orthophosphate + Diphosphate + S-Adenosyl-L-methionine <=> ATP + L-Methionine + H2O (R00177, EC 2.5.1.6). Catalysed by S-adenosylmethionine synthetase: metK (EM595_2916).
- Nicotinamide => Nicotinate. Nicotinamide + H2O <=> Nicotinate + Ammonia (R01268, EC 3.5.1.19). Catalysed by nicotinamidase/pyrazinamidase: pncA (EM595_2006).
- Nicotinate => Nicotinate D-ribonucleotide. Nicotinate D-ribonucleotide + Diphosphate + ADP + Orthophosphate <=> Nicotinate + 5-Phospho-alpha-D-ribose 1-diphosphate + ATP + H2O + H+ (R01724, EC 6.3.4.21). Catalysed by nicotinate phosphoribosyltransferase: pncB (EM595_1310).
- Cob(I)alamin => Cobamide coenzyme. ATP + Cob(I)alamin <=> Triphosphate + Cobamide coenzyme (R01492, EC 2.5.1.17). Catalysed by cob(I)alamin adenosyltransferase: btuR.
- Pyridoxine <=> Pyridoxine phosphate. ATP + Pyridoxine <=> ADP + Pyridoxine phosphate (R01909, EC 2.7.1.35). Catalysed by pyridoxine kinase: pdxY.
- L-Cysteine => [Enzyme]-S-sulfanylcysteine. [Enzyme]-cysteine + L-Cysteine <=> [Enzyme]-S-sulfanylcysteine + L-Alanine (R07460, EC 2.8.1.7). Catalysed by cysteine desulfurase: yfhO (EM595_2683).
- 7,8-Dihydrobiopterin => Tetrahydrobiopterin. Tetrahydrobiopterin + NADP+ <=> 7,8-Dihydrobiopterin + NADPH + H+ (R11765, EC 1.5.1.3). Catalysed by dihydrofolate reductase: folA.
- THF-polyglutamate <=> THF-polyglutamate. ATP + THF-polyglutamate(n) + L-Glutamate <=> ADP + Orthophosphate + THF-polyglutamate(n+1) (R04241, EC 6.3.2.17). Catalysed by dihydrofolate synthase / folylpolyglutamate synthase: folC.

Other genes on the map:
- yhbT (EM595_p0121): putative protein YhbT [K24843]

Modules complete in this genome:
- Riboflavin biosynthesis, plants and bacteria, GTP => riboflavin/FMN/FAD (M00125)
- Adenine ribonucleotide biosynthesis, IMP => ADP,ATP (M00049)
- De novo pyrimidine biosynthesis, glutamine (+ PRPP) => UMP (M00051)
- Pyrimidine ribonucleotide biosynthesis, UMP => UDP/UTP,CDP/CTP (M00052)
- NAD biosynthesis, aspartate => quinolinate => NAD (M00115)
- Ubiquinone biosynthesis, prokaryotes, chorismate (+ polyprenyl-PP) => ubiquinol (M00117)
- Glutathione biosynthesis, glutamate => glutathione (M00118)
- Pantothenate biosynthesis, valine/L-aspartate => pantothenate (M00119)
- Coenzyme A biosynthesis, pantothenate => CoA (M00120)
- Heme biosynthesis, plants and bacteria, glutamate => heme (M00121)
- Biotin biosynthesis, pimeloyl-ACP/CoA => biotin (M00123)
- Pyridoxal phosphate biosynthesis, erythrose-4P => pyridoxal-P (M00124)
- Pimeloyl-ACP biosynthesis, BioC-BioH pathway, malonyl-ACP => pimeloyl-ACP (M00572)
- Siroheme biosynthesis, glutamyl-tRNA => siroheme (M00846)
- Lipoic acid biosynthesis, plants and bacteria, octanoyl-ACP => dihydrolipoyl-E2/H (M00881)
- Molybdenum cofactor biosynthesis, GTP => molybdenum cofactor (M00880)
- Ubiquinone biosynthesis, O2-independent, prokaryotes, chorismate (+ polyprenyl-PP) => ubiquinol (M00989)
